Mismatch repair - Bacillus sp. YP1
KEGG pathway bacy03430
Organism: Bacillus sp. YP1 (Prokaryotes > Bacteria > Bacilli > Bacillus)
Genes are placed on KEGG's reference pathway by orthology. The organism may not use every step.
Class: Genetic Information Processing > Replication and repair

Genes:
- QF06_07560: DNA mismatch repair protein MutS [K03555]
- QF06_12490: recombination and DNA strand exchange inhibitor protein [K07456]
- QF06_07565: DNA mismatch repair protein MutL [K03572]
- QF06_02230: ATP-dependent DNA helicase PcrA [K03657; EC 5.6.2.4]
- QF06_04865: ATP-dependent DNA helicase Rep [K03657; EC 5.6.2.4]
- QF06_15065: helicase [K03657; EC 5.6.2.4]
- QF06_10340: exodeoxyribonuclease VII large subunit [K03601; EC 3.1.11.6]
- QF06_10335: exodeoxyribonuclease VII small subunit [K03602; EC 3.1.11.6]
- QF06_12000: recombinase RecJ [K07462; EC 3.1.-.-]
- QF06_20555: hypothetical protein [K07462; EC 3.1.-.-]
- QF06_16555: single-stranded DNA-binding protein [K03111]
- QF06_18885: single-stranded DNA-binding protein [K03111]
- dnaE (QF06_12815): DNA polymerase III DnaE [K02337; EC 2.7.7.7]
- QF06_20610: hypothetical protein [K02337; EC 2.7.7.7]
- polC (QF06_07320): DNA polymerase III PolC [K03763; EC 2.7.7.7]
- QF06_18980: DNA polymerase III subunit beta [K02338; EC 2.7.7.7]
- QF06_19085: DNA polymerase III subunit gamma/tau [K02343; EC 2.7.7.7]
- QF06_10960: DNA polymerase III subunit delta [K02340; EC 2.7.7.7]
- QF06_19160: DNA polymerase III subunit delta' [K02341; EC 2.7.7.7]
- ligA (QF06_02235): NAD-dependent DNA ligase LigA [K01972; EC 6.5.1.2]
- QF06_05095: DNA methyltransferase [K06223; EC 2.1.1.72]
